# Cardiolipin Biosynthesis CL(a-13:0/i-20:0/a-21:0/a-25:0)[rac] (SMP0526753)

Organism: Mus musculus
Category: Metabolite Pathway / Metabolic

## Summary
Cardiolipin (CL) is an important component of the inner mitochondrial membrane where it constitutes about 20% of the total lipid composition. It is essential for the optimal function of numerous enzymes that are involved in mitochondrial energy metabolism (Wikipedia). Cardiolipin biosynthesis occurs mainly in the mitochondria, but there also exists an alternative synthesis route for CDP-diacylglycerol that takes place in the endoplasmic reticulum. This second route may supplement this pathway. All membrane-localized enzymes are coloured dark green in the image. First, dihydroxyacetone phosphate (or glycerone phosphate) from glycolysis is used by the cytosolic enzyme glycerol-3-phosphate dehydrogenase [NAD(+)] to synthesize sn-glycerol 3-phosphate. Second, the mitochondrial outer membrane enzyme glycerol-3-phosphate acyltransferase esterifies an acyl-group to the sn-1 position of sn-glycerol 3-phosphate to form 1-acyl-sn-glycerol 3-phosphate (lysophosphatidic acid or LPA). Third, the enzyme 1-acyl-sn-glycerol-3-phosphate acyltransferase converts LPA into phosphatidic acid (PA or 1,2-diacyl-sn-glycerol 3-phosphate) by esterifying an acyl-group to the sn-2 position of the glycerol backbone. PA is then transferred to the inner mitochondrial membrane to continue cardiolipin synthesis. Fourth, magnesium-dependent phosphatidate cytidylyltransferase catalyzes the conversion of PA into CDP-diacylglycerol. Fifth, CDP-diacylglycerol--glycerol-3-phosphate 3-phosphatidyltransferase synthesizes phosphatidylglycerophosphate (PGP). Sixth, phosphatidylglycerophosphatase and protein-tyrosine phosphatase dephosphorylates PGP to form phosphatidylglycerol (PG). Last, cardiolipin synthase catalyzes the synthesis of cardiolipin by transferring a phosphatidyl group from a second CDP-diacylglycerol to PG. It requires a divalent metal cation cofactor.

## Proteins
Glycerol-3-phosphate dehydrogenase [NAD(+)], cytoplasmic (Gpd1, P13707); Glycerol-3-phosphate dehydrogenase [NAD(+)], cytoplasmic (Gpd1, Q5DTS5); 1-Acyl-sn-glycerol-3-phosphate acyltransferase epsilon (Agpat5, Q9D1E8); 1-acyl-sn-glycerol-3-phosphate acyltransferase epsilon (Agpat5, Q8CGN6); Phosphatidate cytidylyltransferase 2 (Cds2, Q99L43); Phosphatidate cytidylyltransferase 2 (Cds2, Q6NSU1); CDP-diacylglycerol--glycerol-3-phosphate 3-phosphatidyltransferase, mitochondrial (Pgs1, Q8BHF7); CDP-diacylglycerol--glycerol-3-phosphate 3-phosphatidyltransferase, mitochondrial (Pgs1, Q8R4R7); Phosphatidylglycerophosphatase and protein-tyrosine phosphatase 1 (Ptpmt1, Q66GT5); Phosphatidylglycerophosphatase and protein-tyrosine phosphatase 1 (Ptpmt1, Q9D622); Glycerol-3-phosphate acyltransferase; Cardiolipin synthase

## Genes in the diagram
Gpam, Crls1

## Metabolites
Anteisotridecanoyl-CoA; CDP-DG(a-13:0/i-20:0); CDP-DG(a-21:0/a-25:0); Coenzyme A; Cytidine monophosphate; Cytidine triphosphate; Dihydroxyacetone phosphate; Glycerol 3-phosphate; Hydrogen Ion; Isoeicosanoyl-CoA; LysoPA(a-13:0/0:0); NAD; NADH; PA(a-13:0/i-20:0); PG(16:0/16:0); PGP(a-13:0/i-20:0); Phosphate; Pyrophosphate; Water

## Reactions among these elements
1. Dihydroxyacetone phosphate + NADH => Glycerol 3-phosphate + NAD; catalysed by Glycerol-3-phosphate dehydrogenase [NAD(+)], cytoplasmic (Gpd1)
2. Anteisotridecanoyl-CoA + Glycerol 3-phosphate => Coenzyme A + LysoPA(a-13:0/0:0); catalysed by Glycerol-3-phosphate acyltransferase
3. LysoPA(a-13:0/0:0) + Isoeicosanoyl-CoA => PA(a-13:0/i-20:0) + Coenzyme A; catalysed by 1-Acyl-sn-glycerol-3-phosphate acyltransferase epsilon
4. Cytidine triphosphate + PA(a-13:0/i-20:0) => Pyrophosphate + CDP-DG(a-13:0/i-20:0); catalysed by Phosphatidate cytidylyltransferase 2
5. CDP-DG(a-13:0/i-20:0) + Glycerol 3-phosphate => PGP(a-13:0/i-20:0) + Cytidine monophosphate; catalysed by CDP-diacylglycerol--glycerol-3-phosphate 3-phosphatidyltransferase, mitochondrial

## References
PMID 3027100, PMID 3755721, PMID 3015943, PMID 1721057, PMID 16682971, PMID 16141072